Redox Metabolism in Corynebacterium kroppenstedtii DSM 44385
Subsystem of EMBL GEMs Corynebacterium kroppenstedtii DSM 44385, a genome-scale metabolic model of Corynebacterium kroppenstedtii DSM 44385. It holds 5 reactions and 3 genes.
The model file names no subsystems; reactions are grouped by the subsystem or pathway that their identifiers have in BiGG, VMH, KEGG or MetaCyc, so a group may be only a fragment of its pathway.

1. Aldehyde dehydrogenase  formaldehyde  NAD (ALDD1), EC 1.2.1.46
   Formaldehyde + H2O + NAD+ -> Formate + 2 H+ + NADH  (cytosol)
   Genes: CKROP_RS05035

2. BMNMSHS
   Mycothiol (reduced) + Bimane -> 2 H+ + Bimane conjugated mycothiol (mtb)  (cytosol)

3. Cys-1D-myo-inositol 2-deoxy-D-glucopyranoside synthase (CIGAMS)
   ATP + L-Cysteine + 1D-myo-inositol 2-deoxy-D-glucopyranoside -> AMP + 2 H+ + Diphosphate + Cys-1D-myo-inositol 2-deoxy-D-glucopyranoside  (cytosol)
   Genes: WP_012731561.1

4. MYCTR
   NADP+ + 2 Mycothiol (reduced) <-> H+ + NADPH + Mycothiol (oxidized - dimer)  (cytosol)
   Genes: mtr

5. MYCTR2
   Oxidized glutathione + 2 Mycothiol (reduced) <-> 2 Reduced glutathione + Mycothiol (oxidized - dimer)  (cytosol)
   Genes: mtr

Genes: CKROP_RS05035, WP_012731561.1, mtr